One subsystem of AGORA2 Streptococcus mutans SM6, a genome-scale metabolic model of Streptococcus mutans SM6, version 2.01: 30 reactions and 50 genes.

1. 6-phospho-beta-glucosidase, EC 3.2.1.86
   H2O + Salicin 6-phosphate -> 2-(Hydroxymethyl)phenol + D-Glucose 6-phosphate  (cytosol)
   Genes: WP_002283572.1 or SMU82_RS02665 or WP_002266490.1 or WP_002283836.1 or SMU82_RS05705 or SMU82_RS04700 or SMU82_RS08455 or WP_002296218.1
   MetaNetX MNXR68225

2. alpha-D-Glucose 6-phosphate ketol-isomerase, EC 5.3.1.9
   D-Glucose 6-phosphate <-> beta-D-glucose 6-phosphate  (cytosol)
   Genes: SMU82_RS02550 or I6L88_RS07480 [WP_002266501.1]
   MetaNetX MNXR69084

3. beta-D-Glucose 6-phosphate ketol-isomerase, EC 5.3.1.9
   beta-D-glucose 6-phosphate <-> D-Fructose 6-phosphate  (cytosol)
   Genes: SMU82_RS02550 or I6L88_RS07480 [WP_002266501.1]
   MetaNetX MNXR82946

4. Phosphofructokinase, EC 2.7.1.11
   ATP + D-Fructose 6-phosphate -> ADP + D-Fructose 1,6-bisphosphate + H+  (cytosol)
   Genes: 857119.3.274_22.peg
   MetaNetX MNXR102507

5. Fructose-Bisphosphate Aldolase, EC 4.1.2.13
   D-Fructose 1,6-bisphosphate <-> Dihydroxyacetone phosphate + Glyceraldehyde 3-phosphate  (cytosol)
   Genes: 857119.3.1589_5.peg or 857119.3.427_5.peg
   Rhea 14732; KEGG R01068; MetaNetX MNXR99459

6. Triose-Phosphate Isomerase, EC 5.3.1.1
   Dihydroxyacetone phosphate <-> Glyceraldehyde 3-phosphate  (cytosol)
   Genes: 857119.3.1470_45.peg
   KEGG R01015; MetaNetX MNXR104918

7. glyceraldehyde-3-phosphate dehydrogenase (NADP+) irreversible
   Glyceraldehyde 3-phosphate + H2O + NADP+ -> 3-Phospho-D-glycerate + 2 H+ + NADPH  (cytosol)
   Genes: SMU82_RS02060

8. Phosphoglycerate Kinase, EC 2.7.2.3
   3-Phospho-D-glycerate + ATP <-> 3-Phospho-D-glyceroyl phosphate + ADP  (cytosol)
   Genes: 857119.3.296_30.peg
   Rhea 14804; KEGG R01512; MetaNetX MNXR102538

9. Glyceraldehyde-3-Phosphate Dehydrogenase, EC 1.2.1.12, 1.2.1.59
   Glyceraldehyde 3-phosphate + NAD+ + phosphate <-> 3-Phospho-D-glyceroyl phosphate + H+ + NADH  (cytosol)
   Genes: 857119.3.129_11.peg
   Rhea 10303; KEGG R01061; MetaNetX MNXR100040

10. D-Glyceraldehyde-3-phosphate:NADP+ oxidoreductase(phosphorylating), EC 1.2.1.13, 1.2.1.59
   Glyceraldehyde 3-phosphate + NADP+ + phosphate <-> 3-Phospho-D-glyceroyl phosphate + H+ + NADPH  (cytosol)
   Genes: 857119.3.1503_12.peg
   MetaNetX MNXR50925

11. Phosphoglycerate Mutase, EC 5.4.2.1, 5.4.2.11, 5.4.2.12
   D-Glycerate 2-phosphate <-> 3-Phospho-D-glycerate  (cytosol)
   Genes: 857119.3.1192_33.peg
   Rhea 15904; KEGG R01518; MetaNetX MNXR102547

12. Glucose-6-Phosphate Isomerase, EC 5.3.1.9
   D-Glucose 6-phosphate <-> D-Fructose 6-phosphate  (cytosol)
   Genes: 857119.3.1401_27.peg
   MetaNetX MNXR102535

13. Phosphoglucomutase, EC 5.4.2.2, 5.4.2.5, 5.4.2.8
   D-Glucose 1-phosphate <-> D-Glucose 6-phosphate  (cytosol)
   Genes: WP_002262263.1 or SMU82_RS08570
   KEGG R08639; MetaNetX MNXR102548

14. Salicin 6 phosphate glucohydrolase, EC 3.2.1.86
   H2O + Salicin 6-phosphate -> 2-(Hydroxymethyl)phenol + beta-D-glucose 6-phosphate  (cytosol)
   Genes: (WP_002283572.1 or WP_002266490.1 or SMU82_RS05705 or WP_002283836.1 or SMU82_RS02665 or SMU82_RS04700 or SMU82_RS08455 or WP_002296218.1) or (SMU82_RS04700 or SMU82_RS08455 or WP_002296218.1 or WP_002283572.1 or WP_002283836.1 or WP_002266490.1 or SMU82_RS05705 or SMU82_RS02665)
   MetaNetX MNXR54928

15. Arbutin 6-phosphate glucohydrolase, EC 3.2.1.86
   Arbutin 6-phosphate + H2O -> D-Glucose 6-phosphate + Hydroquinone  (cytosol)
   Genes: WP_002296218.1 or SMU82_RS04700 or SMU82_RS08455 or WP_002283836.1 or WP_002266490.1 or SMU82_RS05705 or SMU82_RS02665 or WP_002283572.1
   MetaNetX MNXR80352

16. Arbutin 6-phosphate glucohydrolase, EC 3.2.1.86
   Arbutin 6-phosphate + H2O -> beta-D-glucose 6-phosphate + Hydroquinone  (cytosol)
   Genes: (SMU82_RS04700 or SMU82_RS08455 or WP_002296218.1 or WP_002283572.1 or SMU82_RS02665 or SMU82_RS05705 or WP_002266490.1 or WP_002283836.1) or (SMU82_RS08455 or SMU82_RS04700 or WP_002296218.1 or WP_002283572.1 or SMU82_RS02665 or SMU82_RS05705 or WP_002266490.1 or WP_002283836.1)
   MetaNetX MNXR79708

17. Acetyl Coenzyme A Synthetase, EC 6.2.1.1
   Acetate + ATP + CoA -> Acetyl-CoA + AMP + Diphosphate  (cytosol)
   Rhea 23179; KEGG R00235; MetaNetX MNXR95413

18. pyruvate dehydrogenase (dihydrolipoamide) reversible, EC 2.3.1.12
   S-Acetyldihydrolipoamide + CoA <-> Acetyl-CoA + dihydrolipoamide  (cytosol)
   Genes: SMU82_RS01480 or SMU82_RS02295
   MetaNetX MNXR55828

19. pyruvate dehydrogenase (dihydrolipoamide dehydrogenase), EC 1.8.1.4
   dihydrolipoamide + NAD+ -> H+ + lipoamide + NADH  (cytosol)
   Genes: WP_002283856.1 or SMU82_RS01495 or SMU82_RS05890
   MetaNetX MNXR55548

20. alcohol dehydrogenase (ethanol), EC 1.1.1.1, 1.1.1.71
   Ethanol + NAD+ <-> Acetaldehyde + H+ + NADH  (cytosol)
   Genes: (SMU82_RS02975 or SMU82_RS05815) or (SMU82_RS02975 or SMU82_RS05815)
   Rhea 25293; KEGG R00754; MetaNetX MNXR95725

21. 6-phospho-beta-glucosidase, EC 3.2.1.86
   6-Phospho-beta-D-glucosyl-(1,4)-D-glucose + H2O -> D-Glucose 6-phosphate + D-glucose  (cytosol)
   Genes: (SMU82_RS08455 or SMU82_RS04700 or WP_002296218.1 or WP_002283572.1 or SMU82_RS02665 or SMU82_RS05705 or WP_002283836.1 or WP_002266490.1) or (SMU82_RS08455 or SMU82_RS04700 or WP_002296218.1 or WP_002283572.1 or SMU82_RS05705 or WP_002266490.1 or WP_002283836.1 or SMU82_RS02665)
   MetaNetX MNXR93692

22. aldose 1-epimerase (glucose), reversible, EC 5.1.3.3
   beta D-glucose <-> D-glucose  (cytosol)
   Genes: WP_002274127.1 or SMU82_RS05335
   MetaNetX MNXR93728

23. Hexokinase (D-Glucose:ATP), EC 2.7.1.1, 2.7.1.2
   ATP + D-glucose -> ADP + D-Glucose 6-phosphate + H+  (cytosol)
   Genes: I6L88_RS06355 [WP_002268147.1] or SMU82_RS07175
   Rhea 17828; KEGG R00299; MetaNetX MNXR100612

24. Enolase, EC 4.2.1.11
   D-Glycerate 2-phosphate <-> H2O + Phosphoenolpyruvate  (cytosol)
   Genes: 857119.3.1789_3.peg
   Rhea 10167; KEGG R00658; MetaNetX MNXR97932

25. Pyruvate Kinase, EC 2.7.1.40
   ADP + H+ + Phosphoenolpyruvate -> ATP + Pyruvate  (cytosol)
   Genes: 857119.3.273_36.peg
   Rhea 18160; KEGG R00200; MetaNetX MNXR103371

26. L-Lactate Dehydrogenase, EC 1.1.1.27
   L-lactate + NAD+ <-> H+ + NADH + Pyruvate  (cytosol)
   Genes: (SMU82_RS08400 or I6L88_RS03870 [WP_002262228.1]) or (SMU82_RS08400 or I6L88_RS03870 [WP_002262228.1])
   Rhea 23447; KEGG R00703; MetaNetX MNXR101040

27. fructose-1-phosphate kinase, EC 2.7.1.56
   ATP + D-Fructose 1-phosphate -> ADP + D-Fructose 1,6-bisphosphate + H+  (cytosol)
   Genes: ((SMU82_RS01550 or SMU82_RS02420 or WP_002273993.1 or pfkB [WP_002262019.1]) and (SMU82_RS01550 or lacC [WP_002273847.1] or SMU82_RS05975)) or (SMU82_RS03975 or WP_002270638.1)
   MetaNetX MNXR2301

28. glucose-1-phosphate adenylyltransferase, EC 2.7.7.27
   ATP + D-Glucose 1-phosphate + H+ -> ADP alpha-D-glucoside(2-) + Diphosphate  (cytosol)
   Genes: (I6L88_RS02030 [WP_002262950.1] or SMU82_RS03365) and SMU82_RS03370
   MetaNetX MNXR33815

29. ATPD-glucose 6-phosphotransferase, EC 2.7.1.1
   ATP + beta D-glucose -> ADP + beta-D-glucose 6-phosphate + H+  (cytosol)
   Genes: SMU82_RS07175 or I6L88_RS06355 [WP_002268147.1]
   MetaNetX MNXR5673

30. Phosphofructokinase, EC 2.7.1.11
   ATP + D-Tagatose 6-phosphate -> ADP + H+ + D-Tagatose 1,6-biphosphate  (cytosol)
   Genes: ((SMU82_RS05975 or lacC [WP_002273847.1] or SMU82_RS01550) and (SMU82_RS02420 or SMU82_RS01550 or WP_002273993.1 or pfkB [WP_002262019.1])) or SMU82_RS08065 or WP_002278002.1 or (WP_002270638.1 or SMU82_RS03975)
   MetaNetX MNXR4173

Genes: WP_002283572.1, SMU82_RS02665, WP_002266490.1, WP_002283836.1, SMU82_RS05705, SMU82_RS04700, SMU82_RS08455, WP_002296218.1, SMU82_RS02975, SMU82_RS05815, SMU82_RS02060, 857119.3.1789_3.peg, 857119.3.1589_5.peg, 857119.3.427_5.peg, SMU82_RS01550, SMU82_RS02420, WP_002273993.1, pfkB, lacC, SMU82_RS05975, SMU82_RS03975, WP_002270638.1, SMU82_RS02550, I6L88_RS07480, WP_002274127.1, SMU82_RS05335, 857119.3.129_11.peg, 857119.3.1503_12.peg, I6L88_RS02030, SMU82_RS03365, SMU82_RS03370, I6L88_RS06355, SMU82_RS07175, SMU82_RS08400, I6L88_RS03870, SMU82_RS01480, SMU82_RS02295, WP_002283856.1, SMU82_RS01495, SMU82_RS05890, 857119.3.274_22.peg, SMU82_RS08065, WP_002278002.1, 857119.3.1401_27.peg, 857119.3.296_30.peg, 857119.3.1192_33.peg, WP_002262263.1, SMU82_RS08570, 857119.3.273_36.peg, 857119.3.1470_45.peg

Subsystem: Glycolysis/gluconeogenesis